AGORA2 Helicobacter pylori Hp M3: Glutathione metabolism
Organism: Helicobacter pylori Hp M3
8 reactions and 5 genes.
Reactions are grouped by the subsystem they have in other AGORA2 strains.

- L-3-Cyanoalanine + L-glutamate + H+ <=> gamma-Glutamyl-beta-cyanoalanine + H2O in the cytoplasm. (5-Glutamyl)-peptide:amino-acid 5-glutamyltransferase (EC 2.3.2.2), encoded by AYS18_RS06380.
- L-3-Cyanoalanine + L-glutamate + 2 H+ => gamma-Glutamyl-3-aminopropiononitrile + CO2 + H2O in the cytoplasm. (5-Glutamyl)-peptide:amino-acid 5-glutamyltransferase (EC 2.3.2.2), encoded by AYS18_RS06380.
- L-cysteinylglycine + H2O => L-cysteine + Glycine in the cytoplasm. Alanyl Aminopeptidase (Cys-Gly) (EC 3.4.11.1, 3.4.11.2, 3.4.11.23, 3.4.13.-, 3.4.13.18), encoded by AYS18_RS07330 or AYS18_RS03585.
- ATP + L-cysteine + L-glutamate => ADP + gamma-L-Glutamyl-L-cysteine + H+ + phosphate in the cytoplasm. Gamma-Glutamylcysteine Synthetase (EC 6.3.2.2), no gene assigned.
- ATP + gamma-L-Glutamyl-L-cysteine + Glycine => ADP + Reduced glutathione + H+ + phosphate in the cytoplasm. Glutathione Synthetase (EC 6.3.2.3), no gene assigned.
- (gamma-Glutamylcysteine)n-glycine + Reduced glutathione <=> [Glu(-Cys)]n+1-Gly + Glycine in the cytoplasm. Glutathione:poly(4-glutamyl-cysteinyl)glycine 4-glutamylcysteinyltransferase, encoded by WP_001254545.1.
- L-cysteinylglycine + L-glutamate => Reduced glutathione + H2O in the cytoplasm. Gamma-glutamyltransferase (EC 2.3.2.2), encoded by AYS18_RS06380.
- N1,N8-Bis(glutathionyl)spermidine + Hydroperoxide <=> H2O + ROH + Trypanothione disulfide in the cytoplasm. trypanothione:hydroperoxide oxidoreductase, encoded by WP_000412952.1.

Genes: AYS18_RS06380, AYS18_RS07330, AYS18_RS03585, WP_001254545.1, WP_000412952.1